Lipopolysaccharide biosynthesis in Centipeda periodontii DSM 2778
Subsystem of 888060.3 (emmamglass/ProbioticsAndWomensHealth), a genome-scale metabolic model of Centipeda periodontii DSM 2778. It holds 17 reactions and 26 genes.
The model file names no subsystems; reactions are grouped by the subsystem or pathway that their identifiers have in BiGG, VMH, KEGG or MetaCyc, so a group may be only a fragment of its pathway.
Identifiers like rho:RHOM_00895 are KEGG genes, often of other species, which seem to stand in for this genome's matching genes.

1. sedoheptulose 7-phosphate isomerase, EC 5.3.1.28
   Sedoheptulose7-phosphate <-> D-Glycero-D-manno-heptose7-phosphate  (cytosol)
   Genes: rho:RHOM_00895 or selt:BCS37_11115

2. D-glycero-D-manno-heptose 7-phosphate kinase, EC 2.7.1.167
   ATP + D-Glycero-D-manno-heptose7-phosphate <-> D-Glycero-D-manno-heptose1-7-bisphosphate + ADP + H+  (cytosol)
   Genes: selt:BCS37_01275 or selt:BCS37_01250 or cwa:CwatDRAFT_1324

3. D-Glycero-Beta-D-Manno-Heptose 1,7-Bisphosphate 7-Phosphohydrolase, EC 3.1.3.82
   H2O + D-Glycero-D-manno-heptose1-7-bisphosphate <-> Phosphate + D-Glycero-D-manno-heptose1-phosphate  (cytosol)
   Genes: selt:BCS37_01285

4. D-glycero-D-manno-hepose 1-phosphate adenyltransferase, EC 2.7.7.70
   D-Glycero-D-manno-heptose1-phosphate + ATP -> ADP-D-glycero-D-manno-heptose + PPi  (cytosol)
   Genes: selt:BCS37_01275 or selo:AXE86_04715 or selt:BCS37_01250 or cwa:CwatDRAFT_1324

5. ADP-D-glycero-D-manno-heptose 6-epimerase, EC 5.1.3.20
   ADP-D-glycero-D-manno-heptose <-> ADP-L-glycero-D-manno-heptose  (cytosol)
   Genes: selt:BCS37_01280

6. D-glycero-alpha-D-manno-heptose 7-phosphate aldose-ketose-isomerase, EC 5.3.1.28
   Sedoheptulose7-phosphate <-> (5R)-5-[(1R)-1-hydroxy-2-(phosphonatooxy)ethyl]-alpha-D-lyxopyranose  (cytosol)
   Genes: rho:RHOM_00895 or selt:BCS37_11115

7. Udp-2,3-Bis(3-Hydroxytetradecanoyl)Glucosamine:2,3-Bis-(3-Hydroxytetradecanoyl)-Alpha-D-Glucosaminyl-1-Phosphate 2,3-Bis(3-Hydroxytetradecanoyl)-Glucosaminyltransferase, EC 2.4.1.182
   Lipid X + UDP-2,3-bis(3-hydroxytetradecanoyl)glucosamine <-> Lipid A disaccharide + UDP  (cytosol)
   Genes: hmc:HYPMC_2860 or bacc:BRDCF_p905 or selt:BCS37_09255

8. D-Glycero-Alpha-D-Manno-Heptose 1,7-Bisphosphate 7-Phosphohydrolase, EC 3.1.3.83
   (5R)-5-[(1R)-1-hydroxy-2-(phosphonatooxy)ethyl]-1-O-phosphonato-alpha-D-lyxopyranose + H2O <-> 1-O-phosphonato-D-glycero-alpha-D-manno-heptopyranose + Phosphate  (cytosol)
   Genes: selt:BCS37_01285

9. 2-Dehydro-3-deoxy-D-octonate-8-phosphate, EC 2.5.1.55, 4.1.2.16
   D-Arabinose5-phosphate + H2O + Phosphoenolpyruvate -> Phosphate + 3-Deoxy-D-manno-octulosonate8-phosphate  (cytosol)
   Genes: selt:BCS37_09235

10. 3-Deoxy-Manno-Octulosonate-8-Phosphatase, EC 3.1.3.45
   3-Deoxy-D-manno-octulosonate8-phosphate + H2O -> KDO + Phosphate  (cytosol)
   Genes: era:ERE_05920 or selo:AXE86_03290

11. CTP:3-deoxy-D-manno-octulosonate cytidylyltransferase, EC 2.7.7.38
   CTP + KDO -> CMP-KDO + PPi + H+  (cytosol)
   Genes: selt:BCS37_09240 or lyj:FKV23_08795

12. Cmp-3-Deoxy-D-Manno-Oct-2-Ulosonate:(Kdo)-Lipid Iva 3-Deoxy-D-Manno-Oct-2-Ulosonate Transferase, EC 2.4.99.13
   CMP-KDO + KDO-lipid IV(A) <-> kdo2-lipid iva + CMP + H+  (cytosol)
   Genes: hor:Hore_18890 or selt:BCS37_09245 or hhl:Halha_2401

13. LAUROYLACYLTRAN-RXN, EC 2.3.1.-, 2.3.1.241
   kdo2-lipid iva + Dodecanoyl-ACP <-> Lauroyl-KDO2-lipid IV(A) + ACP  (cytosol)
   Genes: selt:BCS37_01885 or selt:BCS37_09220

14. (3R)-3-Hydroxymyristoyl-[Acyl-Carrier Protein]:Udp-3-O-[(3R)-3-Hydroxymyristoyl]-Alpha-D-Glucosamine N-Acetyltransferase, EC 2.3.1.191
   UDP-2,3-bis(3-hydroxytetradecanoyl)glucosamine + ACP <-> UDP-3-O-(beta-hydroxymyristoyl)-D-glucosamine + HMA  (cytosol)
   Genes: vtu:IX91_00710 or selt:BCS37_01880 or tra:Trad_0316

15. LpxC deacetylase, EC 3.5.1.108
   H2O + UDP-3-O-(beta-hydroxymyristoyl)-N-acetylglucosamine <-> Acetate + UDP-3-O-(beta-hydroxymyristoyl)-D-glucosamine  (cytosol)
   Genes: selt:BCS37_09275

16. (R)-3-Hydroxytetradecanoly-[Acyl-Carrier-Protein]:Udp-N-Acetyl-Glucosamine 3-O-(3-Hydroxytetradecanoyl)Transferase, EC 2.3.1.129
   UDP-N-acetylglucosamine + H+ + HMA <-> UDP-3-O-(beta-hydroxymyristoyl)-N-acetylglucosamine + ACP  (cytosol)
   Genes: selt:BCS37_09265

17. Cmp-3-Deoxy-D-Manno-Oct-2-Ulosonate:Lipid Iva 3-Deoxy-D-Manno-Oct-2-Ulosonate Transferase, EC 2.4.99.12
   CMP-KDO + Lipid IV(A) <-> KDO-lipid IV(A) + CMP + H+  (cytosol)
   Genes: hor:Hore_18890 or selt:BCS37_09245 or hhl:Halha_2401